One subsystem of SRR9222405.asm1 (Gibbons-Lab/2021_microbiome_course_data), a genome-scale metabolic model of an organism or community that the file does not name: 7 reactions and 6 genes.
The model file names no subsystems; reactions are grouped by the subsystem or pathway that their identifiers have in BiGG, VMH, KEGG or MetaCyc, so a group may be only a fragment of its pathway.

- Betaine aldehyde + H2O + NADP+ -> Glycine betaine + 2 H+ + NADPH in the cytosol. Betaine-aldehyde dehydrogenase (EC 1.2.1.8), encoded by k141_193_361 or k141_30_5.
- Choline sulfate + H2O -> Choline + H+ + Sulfate in the cytosol. CHOLINE-SULFATASE-RXN (EC 3.1.6.6), encoded by k141_44_1.
- Gamma-glutamyl-gamma-butyraldehyde + H2O + NAD+ <-> Gamma-glutamyl-gamma aminobutyric acid + 2 H+ + NADH in the cytosol. Gamma glutamyl gamma aminobutyric acid dehydrogenase, no gene assigned.
- Gamma glutamyl gamma delta Aminovalerate acid + H2O -> 5-Aminopentanoate + L-Glutamate in the cytosol. Gamma glutamyl delta amino valeric acid hydrolase, encoded by k141_434_43.
- 1,5-Diaminopentane + ATP + L-Glutamate -> ADP + Gamma glutamyl cadaverine synthase + H+ + Phosphate in the cytosol. Gamma glutamyl cadaverine synthase, no gene assigned.
- Gamma glutamyl cadaverine synthase + H2O + O2 -> Gamma glutamyl delta Aminopentanal + Hydrogen peroxide + Ammonium in the cytosol. Gamma glutamyl cadaverine oxidase, encoded by k141_185_108 or k141_30_13.
- Gamma glutamyl delta Aminopentanal + H2O + NAD+ <-> Gamma glutamyl gamma delta Aminovalerate acid + 2 H+ + NADH in the cytosol. Gamma glutamyl delta aminovalerate dehydrogenase, no gene assigned.

Genes: k141_193_361, k141_30_5, k141_44_1, k141_434_43, k141_185_108, k141_30_13

Subsystem: Alternate Carbon and Nitrogen source, Amines and Polyamines Metabolism